reduced_model_S35 (LewisLabUCSD/iCHO3K): D-ALANINE METABOLISM
Organism: an organism or community that the file does not name
3 reactions and 3 genes.

reaction | equation | compartment | EC | gene rule | PMID
DALAxt: D-Alanine transport to perixosome | d-alanine [cytosol] → d-alanine [peroxisome] | several | - | - | -
DALAOXx: D-Alanine Oxidase (x) | h2o + o2 + d-alanine → pyruvate + hydrogen peroxide + ammonium | peroxisome | 1.4.3.19, 1.4.3.3 | Dao | -
PYRt2p: pyruvate peroxisomal transport via proton symport | H+ [cytosol] + pyruvate [cytosol] ⇌ pyruvate [peroxisome] + H+ [peroxisome] | several | - | Slc16a1 or Slc16a7 | -

Genes: Dao, Slc16a1, Slc16a7